Transport, Inner Membrane in Gordonia polyisoprenivorans VH2
Subsystem of KBase model GCF_000247715.1, a genome-scale metabolic model of Gordonia polyisoprenivorans VH2. It holds 36 reactions and 36 genes.
The model file names no subsystems; reactions are grouped by the subsystem or pathway that their identifiers have in BiGG, VMH, KEGG or MetaCyc, so a group may be only a fragment of its pathway.

- H2O [cytosol] + ATP [cytosol] + Cbl [extracellular space] -> ADP [cytosol] + Phosphate [cytosol] + H+ [cytosol] + Cbl [cytosol]. Cob(1)alamin transport via ABC system (EC 3.6.3.33), encoded by GPOL_RS07655.
- Phosphoenolpyruvate [cytosol] + GLUM [extracellular space] <-> Pyruvate [cytosol] + D-Glucosamine phosphate [cytosol]. D-glucosamine transport via PEP:Pyr PTS, encoded by GPOL_RS10600.
- Phosphoenolpyruvate [cytosol] + D-Fructose [extracellular space] <-> Pyruvate [cytosol] + D-fructose-1-phosphate [cytosol]. D-fructose transport via PEP:Pyr PTS, encoded by GPOL_RS10585 and GPOL_RS10600.
- Phosphoenolpyruvate [cytosol] + D-Mannitol [extracellular space] <-> Pyruvate [cytosol] + D-mannitol-1-phosphate [cytosol]. mannitol transport via PEP:Pyr PTS, encoded by GPOL_RS10600.
- Phosphoenolpyruvate [cytosol] + Maltose [extracellular space] <-> Pyruvate [cytosol] + maltose-6-phosphate [cytosol]. maltose transport via PEP:Pyr PTS, encoded by GPOL_RS10600.
- Phosphoenolpyruvate [cytosol] + Sucrose [extracellular space] <-> Pyruvate [cytosol] + 6-Phosphosucrose [cytosol]. sucrose transport via PEP:Pyr PTS, encoded by GPOL_RS10600.
- Phosphoenolpyruvate [cytosol] + Dulcose [extracellular space] <-> Pyruvate [cytosol] + Galactitol 1-phosphate [cytosol]. Galactitol transport via PEP:Pyr PTS, encoded by GPOL_RS10600.
- Phosphoenolpyruvate [cytosol] + N-Acetyl-D-glucosamine [extracellular space] <-> Pyruvate [cytosol] + N-Acetyl-D-glucosamine 6-phosphate [cytosol]. N-Acetyl-D-glucosamine transport via PEP:Pyr PTS, encoded by GPOL_RS10600.
- Phosphoenolpyruvate [cytosol] + Ursin [extracellular space] <-> Pyruvate [cytosol] + Arbutin-6P [cytosol]. arbutin transport via PEP:Pyr PTS, encoded by GPOL_RS10600.
- Phosphoenolpyruvate [cytosol] + Sorbitol [extracellular space] <-> Pyruvate [cytosol] + Sorbitol 6-phosphate [cytosol]. D-sorbitol transport via PEP:Pyr PTS, encoded by GPOL_RS10600.
- Phosphoenolpyruvate [cytosol] + D-Mannose [extracellular space] <-> Pyruvate [cytosol] + D-mannose-6-phosphate [cytosol]. D-mannose transport via PEP:Pyr PTS, encoded by GPOL_RS10600.
- D-Glucose [extracellular space] + Phosphoenolpyruvate [cytosol] <-> Pyruvate [cytosol] + D-glucose-6-phosphate [cytosol]. D-glucose transport via PEP:Pyr PTS, encoded by GPOL_RS10600.
- Phosphoenolpyruvate [cytosol] + TRHL [extracellular space] <-> Pyruvate [cytosol] + Trehalose 6-phosphate [cytosol]. trehalose transport via PEP:Pyr PTS, encoded by GPOL_RS10600.
- H2O [cytosol] + ATP [cytosol] + Glycerol-3-phosphate [extracellular space] -> ADP [cytosol] + Phosphate [cytosol] + H+ [cytosol] + Glycerol-3-phosphate [cytosol]. ATP phosphohydrolase (glycerol-3-phosphate-importing) (EC 3.6.3.20, 7.6.2.j), encoded by (GPOL_RS19035 and GPOL_RS17720) or (GPOL_RS19040 and GPOL_RS17725) or GPOL_RS17730 or GPOL_RS17735.
- H2O [cytosol] + ATP [cytosol] + L-Leucine [extracellular space] -> ADP [cytosol] + Phosphate [cytosol] + H+ [cytosol] + L-Leucine [cytosol]. nonpolar-amino-acid-transporting ATPase (EC 3.6.3.22), encoded by GPOL_RS13280 or GPOL_RS13300 or GPOL_RS13290 or GPOL_RS13285 or GPOL_RS13295.
- H2O [cytosol] + ATP [cytosol] + L-Methionine [extracellular space] -> ADP [cytosol] + Phosphate [cytosol] + L-Methionine [cytosol] + H+ [cytosol]. nonpolar-amino-acid-transporting ATPase (EC 3.6.3.22), encoded by GPOL_RS19175 and GPOL_RS19185 and GPOL_RS24540 and GPOL_RS24535.
- H2O [cytosol] + ATP [cytosol] + ethanesulfonate [extracellular space] -> ADP [cytosol] + Phosphate [cytosol] + H+ [cytosol] + ethanesulfonate [cytosol]. ethanesulfonate transport via ABC system, encoded by GPOL_RS04640 and GPOL_RS04635 and GPOL_RS04645.
- H2O [cytosol] + ATP [cytosol] + Taurine [extracellular space] -> ADP [cytosol] + Phosphate [cytosol] + H+ [cytosol] + Taurine [cytosol]. ATP phosphohydrolase (taurine-importing) (EC 3.6.3.36, 3.A.1.17.-), encoded by (GPOL_RS04640 and GPOL_RS04635 and GPOL_RS04645) or GPOL_RS06025.
- H2O [cytosol] + ATP [cytosol] + Spermidine [extracellular space] -> ADP [cytosol] + Phosphate [cytosol] + H+ [cytosol] + Spermidine [cytosol]. spermidine transport via ABC system (EC 3.6.3.31), encoded by GPOL_RS07750 and GPOL_RS07745 and GPOL_RS07755.
- H2O [cytosol] + ATP [cytosol] + D-Methionine [extracellular space] -> ADP [cytosol] + Phosphate [cytosol] + H+ [cytosol] + D-Methionine [cytosol]. D-methionine transport via ABC system (EC 7.4.2.j), encoded by GPOL_RS19175 and GPOL_RS19185 and GPOL_RS24540 and GPOL_RS24535.
- H2O [cytosol] + ATP [cytosol] + Putrescine [extracellular space] -> ADP [cytosol] + Phosphate [cytosol] + H+ [cytosol] + Putrescine [cytosol]. putrescine transport via ABC system (EC 3.6.3.31), encoded by GPOL_RS07755 and GPOL_RS07745 and GPOL_RS07750.
- H2O [cytosol] + ATP [cytosol] + Amylotriose [extracellular space] -> ADP [cytosol] + Phosphate [cytosol] + H+ [cytosol] + Amylotriose [cytosol]. ATP phosphohydrolase (disaccharide-importing) (EC 3.6.3.18), encoded by GPOL_RS08770 and GPOL_RS08780.
- H2O [cytosol] + ATP [cytosol] + Maltose [extracellular space] -> ADP [cytosol] + Phosphate [cytosol] + H+ [cytosol] + Maltose [cytosol]. Maltose-ABC transport (EC 3.6.3.18, 3.6.3.19, 3.A.1.1.-), encoded by GPOL_RS08770 and GPOL_RS08780.
- H2O [cytosol] + ATP [cytosol] + Isethionate [extracellular space] -> ADP [cytosol] + Phosphate [cytosol] + H+ [cytosol] + Isethionate [cytosol]. Isethionate transport via ABC system, encoded by GPOL_RS04640 and GPOL_RS04635 and GPOL_RS04645.
- H2O [cytosol] + ATP [cytosol] + butanesulfonate [extracellular space] -> ADP [cytosol] + Phosphate [cytosol] + H+ [cytosol] + butanesulfonate [cytosol]. butanesulfonate transport via ABC system, encoded by GPOL_RS04640 and GPOL_RS04635 and GPOL_RS04645.
- H2O [cytosol] + ATP [cytosol] + BET [extracellular space] -> ADP [cytosol] + Phosphate [cytosol] + H+ [cytosol] + BET [cytosol]. Glycine betaine transport via ABC system (EC 3.A.1.12.-), encoded by GPOL_RS00630 and GPOL_RS06975.
- H2O [cytosol] + ATP [cytosol] + L-Proline [extracellular space] -> ADP [cytosol] + Phosphate [cytosol] + H+ [cytosol] + L-Proline [cytosol]. nonpolar-amino-acid-transporting ATPase (EC 3.6.3.22), encoded by GPOL_RS00630 and GPOL_RS06975.
- Mn2+ [extracellular space] + H+ [extracellular space] -> Mn2+ [cytosol] + H+ [cytosol]. manganese transport in via proton symport (EC 2.A.55.-.-), encoded by GPOL_RS08465.
- H2O [cytosol] + ATP [cytosol] + D-Ribose [extracellular space] -> ADP [cytosol] + Phosphate [cytosol] + H+ [cytosol] + D-Ribose [cytosol]. monosaccharide-transporting ATPase (EC 3.6.3.17), encoded by GPOL_RS07670.
- H2O [cytosol] + ATP [cytosol] + Sulfoacetate [extracellular space] -> ADP [cytosol] + Phosphate [cytosol] + H+ [cytosol] + Sulfoacetate [cytosol]. sulfoacetate transport via ABC system, encoded by GPOL_RS04640 and GPOL_RS04635 and GPOL_RS04645.
- H2O [cytosol] + ATP [cytosol] + Maltohexaose [extracellular space] -> ADP [cytosol] + Phosphate [cytosol] + H+ [cytosol] + Maltohexaose [cytosol]. maltohexaose transport via ABC system, encoded by GPOL_RS08780 or GPOL_RS08770.
- H2O [cytosol] + ATP [cytosol] + L-Isoleucine [extracellular space] -> ADP [cytosol] + Phosphate [cytosol] + H+ [cytosol] + L-Isoleucine [cytosol]. nonpolar-amino-acid-transporting ATPase (EC 3.6.3.22), encoded by GPOL_RS13280 or GPOL_RS13300 or GPOL_RS13290 or GPOL_RS13285 or GPOL_RS13295.
- H2O [cytosol] + ATP [cytosol] + methanesulfonate [extracellular space] -> ADP [cytosol] + Phosphate [cytosol] + H+ [cytosol] + methanesulfonate [cytosol]. methanesulfonate transport via ABC system, encoded by GPOL_RS04640 and GPOL_RS04635 and GPOL_RS04645.
- H2O [cytosol] + ATP [cytosol] + L-Glutamine [extracellular space] -> ADP [cytosol] + Phosphate [cytosol] + L-Glutamine [cytosol] + H+ [cytosol]. ATP phosphohydrolase (polar-amino-acid-importing) (EC 3.6.3.21, 7.4.2.1), encoded by GPOL_RS13240 and GPOL_RS03205.
- H2O [cytosol] + ATP [cytosol] + L-Valine [extracellular space] -> ADP [cytosol] + Phosphate [cytosol] + H+ [cytosol] + L-Valine [cytosol]. nonpolar-amino-acid-transporting ATPase (EC 3.6.3.22), encoded by GPOL_RS13280 or GPOL_RS13300 or GPOL_RS13290 or GPOL_RS13285 or GPOL_RS13295.
- H2O [cytosol] + ATP [cytosol] + Thiamin [extracellular space] -> ADP [cytosol] + Phosphate [cytosol] + H+ [cytosol] + Thiamin [cytosol]. thiamine transport via ABC system (EC 7.6.2.p), encoded by GPOL_RS15720 and GPOL_RS15730 and GPOL_RS15725.

Genes: GPOL_RS07655, GPOL_RS10600, GPOL_RS10585, GPOL_RS19035, GPOL_RS17720, GPOL_RS19040, GPOL_RS17725, GPOL_RS17730, GPOL_RS17735, GPOL_RS13280, GPOL_RS13300, GPOL_RS13290, GPOL_RS13285, GPOL_RS13295, GPOL_RS19175, GPOL_RS19185, GPOL_RS24540, GPOL_RS24535, GPOL_RS04640, GPOL_RS04635, GPOL_RS04645, GPOL_RS06025, GPOL_RS07750, GPOL_RS07745, GPOL_RS07755, GPOL_RS08770, GPOL_RS08780, GPOL_RS00630, GPOL_RS06975, GPOL_RS08465, GPOL_RS07670, GPOL_RS13240, GPOL_RS03205, GPOL_RS15720, GPOL_RS15730, GPOL_RS15725